AGORA2 Enterococcus faecalis Merz204: Vitamin B12 metabolism
Organism: Enterococcus faecalis Merz204
11 reactions and 1 gene.

1. Cobinamide adenyltransferase (CBIAT), EC 2.5.1.17
   ATP + Cobinamide + H+ <=> Adenosyl cobinamide + triphosphate(5-)  (cytosol)

2. Adenosyl cobinamide kinase (ADOCBIK), EC 2.7.1.156
   Adenosyl cobinamide + ATP => Adenosyl cobinamide phosphate + ADP + H+  (cytosol)

3. Adenosyl cobinamide phosphate guanyltransferase (ACBIPGT), EC 2.7.1.156
   Adenosyl cobinamide phosphate + GTP + H+ => Adenosine-GDP-cobinamide + Diphosphate  (cytosol)

4. Adenosylcobalamin 5-phosphate synthase (ADOCBLS), EC 3.1.3.73
   Adenosine-GDP-cobinamide + N1-(alpha-D-ribosyl)-5,6-dimethylbenzimidazole => Adenosylcobalamin + GMP + H+  (cytosol)

5. Oxygen Independent coproporphyrinogen-III oxidase (CPPPGO2), EC 1.3.99.22
   2 S-Adenosyl-L-methionine + Coproporphyrinogen III => 2 CO2 + 2 5-Deoxyadenosine + 2 L-methionine + Protoporphyrinogen IX  (cytosol)

6. protoporphyrinogen oxidase (anaerobic) (PPPGO3), EC 1.3.3.4
   3 Fumarate + Protoporphyrinogen IX => Protoporphyrin + 3 Succinate  (cytosol)

7. cob(I)yrinic acid a,c-diamide adenosyltransferase (CYRDAAT), EC 2.5.1.17
   ATP + Cob(I)yrinate a,c diamide + H+ => Adenosyl cobyrinate diamide + triphosphate(5-)  (cytosol)
   Genes: 1169249.3.1545_31.peg

8. alpha-ribazole 5-phosphate phosphatase (RZ5PP), EC 3.1.3.-
   N1-(5-Phospho-alpha-D-ribosyl)-5,6-dimethylbenzimidazole + H2O => phosphate + N1-(alpha-D-ribosyl)-5,6-dimethylbenzimidazole  (cytosol)

9. uroporphyrinogen methyltransferase (UPP3MT), EC 2.1.1.107
   2 S-Adenosyl-L-methionine + Uroporphyrinogen III => 2 S-Adenosyl-L-homocysteine + dihydrosirohydrochlorin + H+  (cytosol)

10. sirohydrochlorin dehydrogenase (NAD) (SHCHD2), EC 1.3.1.76, 2.1.1.107
   dihydrosirohydrochlorin + NAD+ => H+ + NADH + sirohydrochlorin  (cytosol)

11. sirohydrochlorin ferrochelatase (SHCHF), EC 2.1.1.107, 1.3.1.76, 4.99.1.4
   Fe2+ + sirohydrochlorin => 3 H+ + Siroheme  (cytosol)